A KEGG organism pathway
Organism: Yersinia pestis El Dorado (Prokaryotes > Bacteria > Enterobacteria > Yersinia)
Genes are placed on KEGG's reference pathway by orthology. The organism may not use every step.

[Reactions]
L-Methionine => S-Adenosyl-L-methionine. Orthophosphate + Diphosphate + S-Adenosyl-L-methionine <=> ATP + L-Methionine + H2O (R00177, EC 2.5.1.6). Catalysed by S-adenosylmethionine synthetase: metK (CH46_4216).
cis-beta-D-Glucosyl-2-hydroxycinnamate => cis-2-Hydroxycinnamate. cis-beta-D-Glucosyl-2-hydroxycinnamate + H2O <=> cis-2-Hydroxycinnamate + D-Glucose (R04998, EC 3.2.1.21). Catalysed by beta-glucosidase: bglB (CH46_2301), CH46_302.
3-Dehydroshikimate => 3,5-Dehydroshikimate. 3-Dehydroshikimate + NADP+ <=> 3,5-Dehydroshikimate + NADPH + H+ (R12885, EC 1.1.1.25). Catalysed by shikimate dehydrogenase: aroE (CH46_670).

The pathway described above: Biosynthesis of various plant secondary metabolites - Yersinia pestis El Dorado
KEGG pathway ypl00999
Class: Metabolism > Biosynthesis of other secondary metabolites
